One subsystem of 1383068.3 (emmamglass/Bacterial_Pathogens_GENRE_Database), a genome-scale metabolic model of Campylobacter jejuni subsp. jejuni 00-2544: 5 reactions and 4 genes.
The model file names no subsystems; reactions are grouped by the subsystem or pathway that their identifiers have in BiGG, VMH, KEGG or MetaCyc, so a group may be only a fragment of its pathway.
Identifiers like elp:P12B_c3817 are KEGG genes, often of other species, which seem to stand in for this genome's matching genes.

- maltose-6-phosphate + H2O <=> ALPHA-D-GLUCOSE + 6-O-phosphonato-alpha-D-glucopyranose in the cytosol. Maltose-6'-phosphate 6-phosphoglucohydrolase (EC 3.2.1.122), encoded by elp:P12B_c3817.
- Trehalose 6-phosphate + H2O <=> ALPHA-D-GLUCOSE + 6-O-phosphonato-alpha-D-glucopyranose in the cytosol. Alpha,Alpha-Trehalose-6-Phosphate Phosphoglucohydrolase (EC 3.2.1.122), encoded by elp:P12B_c3817.
- UDP => UDP-glucose in the cytosol. UDP-glucose:glycogen 4-alpha-D-glucosyltransferase (EC 2.4.1.11, 2.4.1.12, 2.4.1.168), encoded by lyg:C1N55_20180.
- UDPglucuronate <=> UDPgalacturonate in the cytosol. UDP glucuronic epimerase (EC 5.1.3.6), encoded by deo:CAY53_10930.
- H2O => beta-D-Xylose in the cytosol. D-xylose xylohydrolase (EC 3.2.1.37), encoded by ecas:ECBG_00066.

Subsystem: Starch and sucrose metabolism